Pentose phosphate pathway in Clostridium sp. CAG:492
Subsystem of 1262813.0 (lanl/friendlyNets), a genome-scale metabolic model of Clostridium sp. CAG:492. It holds 6 reactions and 3 genes.
The model file names no subsystems; reactions are grouped by the subsystem or pathway that their identifiers have in BiGG, VMH, KEGG or MetaCyc, so a group may be only a fragment of its pathway.

1. 2-Deoxy-D-ribose 1-phosphate 1,5-phosphomutase (rxn01986_c0), EC 5.4.2.7
   deoxyribose-1-phosphate ⇌ deoxyribose-5-phosphate  (cytosol)
   Genes: CDA30750.1

2. D-Ribose 1,5-phosphomutase (rxn00778_c0), EC 5.4.2.2, 5.4.2.7
   Ribose 1-phosphate ⇌ ribose-5-phosphate  (cytosol)
   Genes: CDA30750.1

3. D-ribose-5-phosphate aldose-ketose-isomerase (rxn00777_c0), EC 5.3.1.6
   ribose-5-phosphate ⇌ D-Ribulose5-phosphate  (cytosol)
   Genes: CDA30635.1

4. D-Ribulose-5-phosphate 3-epimerase (rxn01116_c0), EC 5.1.3.1
   D-Ribulose5-phosphate ⇌ D-Xylulose5-phosphate  (cytosol)
   Genes: CDA30340.1

5. sedoheptulose-7-phosphate:D-glyceraldehyde-3-phosphate glyceronetransferase (rxn01333_c0), EC 2.2.1.2
   D-fructose-6-phosphate + D-Erythrose4-phosphate → Glyceraldehyde3-phosphate + Sedoheptulose7-phosphate  (cytosol)

6. Sedoheptulose-7-phosphate:D-glyceraldehyde-3-phosphate glycolaldehyde transferase (rxn01200_c0), EC 2.2.1.1
   Glyceraldehyde3-phosphate + Sedoheptulose7-phosphate → ribose-5-phosphate + D-Xylulose5-phosphate  (cytosol)